One subsystem of AGORA2 Rhodococcus equi ATCC 33707, a genome-scale metabolic model of Rhodococcus equi ATCC 33707, version 2.01: 52 reactions and 31 genes.

1. R07384
   CMP + 2 H+ + Plasmenylethanolamine ⇌ 1-Alkenyl-2-acylglycerol + CDP-ethanolamine(1-)  (cytosol)
   Genes: g.26854.CDS.4563
   MetaNetX MNXR17268

2. CDP-glycerol polyglycerophosphate glycerophosphotransferase
   N-Acetyl-beta-D-mannosaminyl-1,4-N-acetyl-D- glucosaminyldiphosphoundecaprenol + 45 CDPglycerol ⇌ 45 CMP + 45 H+ + Prenol-45n teichoic acid  (cytosol)
   MetaNetX MNXR28650

3. D-alanine-polyphosphoribitol ligase
   45 D-alanine + 45 ATP + Prenol-45n teichoic acid → 45 AMP + 45 H2O + 45 Diphosphate + Prenol-45n teichoic acid-alanine substituted  (cytosol)
   MetaNetX MNXR28649

4. Teichoic acid D-alanine substituted export
   Peptidoglycan polymer (n-1 subunits) + Prenol-45n teichoic acid-alanine substituted ⇌ glycerol teichoic acid (n=45), linked, D-ala substituted + Undecaprenyl phosphate  (cytosol)
   MetaNetX MNXR28654

5. UDP-N-acetylglucosamine:undecaprenylphosphate N-acetylglucosamine -1-phosphate transferase, EC 2.7.8.33
   UDP-N-acetyl-alpha-D-glucosamine(2-) + Undecaprenyl phosphate → UMP + Undecaprenyl diphospho N-acetyl-glucosamine  (cytosol)
   Genes: g.26854.CDS.974
   MetaNetX MNXR81467

6. Minor teichoic acid synthesis (n=30)
   H2O + 30 UDP-N-acetyl-D-galactosamine(2-) + 30 UDPglucose ⇌ minor teichoic acid (acetylgalactosamine glucose phosphate, n=30) + 30 UDP + 30 UMP  (cytosol)
   MetaNetX MNXR84311

7. phospho-N-acetylmuramoyl-pentapeptide-transferase (gamma-glutamate), EC 2.7.8.13
   UDP-N-acetylmuramoyl-L-alanyl-gamma-D-glutamyl-L-lysyl-D-alanyl-D-alanine + Undecaprenyl phosphate → Undecaprenyl-diphospho-N-acetylmuramoyl-L-alanyl-gamma-D-glutamyl-L-lysyl-D-alanyl-D-alanine + UMP  (cytosol)
   Genes: g.26854.CDS.4563
   MetaNetX MNXR55822

8. UDP-N-acetylglucosamine-N-acetylmuramyl-(pentapeptide)pyrophosphoryl-undecaprenol N-acetylglucosamine transferase, EC 2.4.1.227
   Undecaprenyl-diphospho-N-acetylmuramoyl-L-alanyl-gamma-D-glutamyl-L-lysyl-D-alanyl-D-alanine + UDP-N-acetyl-alpha-D-glucosamine(2-) → H+ + Undecaprenyl-diphospho-N-acetylmuramoyl-(N-acetylglucosamine)-L-alanyl-gamma-D-glutamyl-L-lysyl-D-alanyl-D-alanine + UDP  (cytosol)
   Genes: g.26854.CDS.4025
   MetaNetX MNXR55984

9. glutamine synthetase (uaaGgla), EC 6.3.1.2
   ATP + Ammonium + Undecaprenyl-diphospho-N-acetylmuramoyl-(N-acetylglucosamine)-L-alanyl-gamma-D-glutamyl-L-lysyl-D-alanyl-D-alanine → ADP + H+ + phosphate + Undecaprenyl-diphospho-N-acetylmuramoyl-(N-acetylglucosamine)-L-alanyl-D-isoglutaminyl-L-lysyl-D-alanyl-D-alanine  (cytosol)
   Genes: g.26854.CDS.4208 or g.26854.CDS.4839 or g.26854.CDS.4518 or g.26854.CDS.1655
   MetaNetX MNXR83020

10. phospho-N-acetylmuramoyl-pentapeptide-transferase (meso-2,6-diaminopimelate), EC 2.7.8.13
   Undecaprenyl phosphate + UDP-N-acetylmuramoyl-L-alanyl-D-glutamyl-meso-2,6-diaminopimeloyl-D-alanyl-D-alanine → Undecaprenyl-diphospho-N-acetylmuramoyl-L-alanyl-D-glutamyl-meso-2,6-diaminopimeloyl-D-alanyl-D-alanine + UMP  (cytosol)
   Genes: g.26854.CDS.4563
   MetaNetX MNXR4101

11. UDP-N-acetylglucosamine-N-acetylmuramyl-(pentapeptide)pyrophosphoryl-undecaprenol N-acetylglucosamine transferase, EC 2.4.1.227
   UDP-N-acetyl-alpha-D-glucosamine(2-) + Undecaprenyl-diphospho-N-acetylmuramoyl-L-alanyl-D-glutamyl-meso-2,6-diaminopimeloyl-D-alanyl-D-alanine → H+ + Undecaprenyl-diphospho-N-acetylmuramoyl-(N-acetylglucosamine)-L-ala-D-glu-meso-2,6-diaminopimeloyl-D-ala-D-ala + UDP  (cytosol)
   Genes: g.26854.CDS.4025
   MetaNetX MNXR55985

12. glutamine synthetase (uaagmda), EC 6.3.1.2
   ATP + Ammonium + Undecaprenyl-diphospho-N-acetylmuramoyl-(N-acetylglucosamine)-L-ala-D-glu-meso-2,6-diaminopimeloyl-D-ala-D-ala → ADP + H+ + phosphate + Undecaprenyl-diphospho-N-acetylmuramoyl-(N-acetylglucosamine)-L-alanyl-D-glutaminyl-meso-2,6-diaminopimeloyl-D-alanyl-D-alanine  (cytosol)
   Genes: g.26854.CDS.1655 or g.26854.CDS.4518 or g.26854.CDS.4839 or g.26854.CDS.4208
   MetaNetX MNXR83021

13. Peptidoglycan subunit synthesis
   Peptidoglycan polymer (n-1 subunits) + H+ + Undecaprenyl-diphospho-N-acetylmuramoyl-(N-acetylglucosamine)-L-ala-D-glu-meso-2,6-diaminopimeloyl-D-ala-D-ala → Peptidoglycan polymer (n subunits) + CO2 + Undecaprenyl diphosphate  (cytosol)
   Genes: g.26854.CDS.330 or g.26854.CDS.853 or g.26854.CDS.4070 or g.26854.CDS.4696
   MetaNetX MNXR67415

14. undecaprenyl-diphosphatase, EC 3.6.1.27
   H2O + Undecaprenyl diphosphate → H+ + phosphate + Undecaprenyl phosphate  (cytosol)
   Genes: g.26854.CDS.4765
   MetaNetX MNXR55989

15. Teichoic acid glucose substituted export
   Peptidoglycan polymer (n-1 subunits) + Prenol-45n teichoic acid-glucose substituted ⇌ glycerol teichoic acid (n=45), linked, glucose substituted + Undecaprenyl phosphate  (cytosol)
   MetaNetX MNXR28653

16. Teichoic acid unsubstituted export
   Peptidoglycan polymer (n-1 subunits) + Prenol-45n teichoic acid ⇌ glycerol teichoic acid (n=45), linked, unsubstituted + Undecaprenyl phosphate  (cytosol)
   MetaNetX MNXR28652

17. Polyglycerol-phosphate alpha-glucosyltransferase
   Prenol-45n teichoic acid + 45 UDPglucose ⇌ 45 H+ + Prenol-45n teichoic acid-glucose substituted + 45 UDP  (cytosol)
   Genes: g.26854.CDS.4405
   MetaNetX MNXR80491

18. Ethanolamine ammonia-lyase, EC 4.3.1.7
   Ethanolamine → Acetaldehyde + Ammonium  (cytosol)
   Genes: ((g.26854.CDS.831)) or ((g.26854.CDS.81)) or ((g.26854.CDS.2017))
   Rhea 15316; KEGG R00749; MetaNetX MNXR97968

19. Ethanolamine phosphorylase, EC 4.99.1.-
   Ethanolamine + phosphate → (2-Aminoethyl)phosphonate + Hydrogen peroxide  (cytosol)
   Genes: g.26854.CDS.521 or g.26854.CDS.3788
   MetaNetX MNXR15609

20. glucosamine-1-phosphate N-acetyltransferase, EC 2.3.1.157
   Acetyl-CoA + D-Glucosamine 1-phosphate → N-Acetyl-D-glucosamine 1-phosphate + CoA + H+  (cytosol)
   Genes: 525370.3.4020_5_4.peg
   MetaNetX MNXR2417

21. glutamine synthetase (uaaAgld), EC 6.3.1.2
   ATP + Ammonium + Undecaprenyl-diphospho-N-acetylmuramoyl-(N-acetylglucosamine)-L-alanyl-D-glutamyl-L-lysyl-D-alanyl-D-alanine → ADP + H+ + phosphate + Undecaprenyl-diphospho-N-acetylmuramoyl-(N-acetylglucosamine)-L-alanyl-D-glutaminyl-L-lysyl-D-alanyl-D-alanine  (cytosol)
   Genes: g.26854.CDS.4518 or g.26854.CDS.4839 or g.26854.CDS.1655 or g.26854.CDS.4208
   MetaNetX MNXR83019

22. 3-hydroxybutyryl-CoA dehydrogenase, EC 1.1.1.157
   3-hydroxyadipyl-CoA + NAD+ → 2 H+ + NADH + 3-Oxoadipyl-CoA  (cytosol)

23. Hexadecanoyl(palmitoyl)-glycerol-3-phosphate O-acyltransferase
   Glycerol 3-phosphate + fa6coa,Iso-C16:0 CoA Isohexadecanoyl-CoA ⇌ 1-hexadecanoyl-sn-glycerol 3-phosphate + CoA  (cytosol)
   Genes: g.26854.CDS.1250
   MetaNetX MNXR80496

24. phosphoglucosamine mutase, EC 5.4.2.10
   D-Glucosamine 1-phosphate ⇌ D-Glucosamine 6-phosphate  (cytosol)
   Genes: 525370.3.2906_3.peg
   MetaNetX MNXR4183

25. Stearoyl-glycerol-3-phosphate O-acyltransferase
   Glycerol 3-phosphate + Stearoyl-CoA (n-C18:0CoA) → 1-octadecanoyl-sn-glycerol 3-phosphate + CoA  (cytosol)
   Genes: g.26854.CDS.1250
   MetaNetX MNXR92341

26. Tetradecanoyl-CoA(myristoyl)-glycerol-3-phosphate O-acyltransferase
   Glycerol 3-phosphate + Tetradecanoyl-CoA (n-C14:0CoA) ⇌ 1-tetradecanoyl-sn-glycerol 3-phosphate + CoA  (cytosol)
   Genes: g.26854.CDS.1250
   MetaNetX MNXR28660

27. DTDP-4-Dehydrorhamnose 3, 5-Epimerase, EC 5.1.3.13
   dTDP-4-dehydro-6-deoxy-alpha-D-glucose(2-) → dTDP-4-dehydro-6-deoxy-L-mannose(2-)  (cytosol)
   Genes: g.26854.CDS.501 or g.26854.CDS.1998
   MetaNetX MNXR74752

28. Myristoyl-lipoteichoic acid synthesis n=24 linked glucose substituted
   Myristoyllipoteichoic acid (n=24), linked, unsubstituted + 24 UDPglucose ⇌ 24 H+ + Myristoyllipoteichoic acid (n=24), linked, glucose substituted + 24 UDP  (cytosol)
   Genes: g.26854.CDS.4405
   MetaNetX MNXR80535

29. Palmitoyl-lipoteichoic acid synthesis n=24 linked glucose substituted
   Palmitoyllipoteichoic acid (n=24), linked, unsubstituted + 24 UDPglucose ⇌ 24 H+ + Palmitoyllipoteichoic acid (n=24), linked, glucose substituted + 24 UDP  (cytosol)
   Genes: g.26854.CDS.4405
   MetaNetX MNXR80534

30. Stearoyl-lipoteichoic acsd synthesis n=24 linked glucose substituted
   Stearoyllipoteichoic acid (n=24), linked, unsubstituted + 24 UDPglucose ⇌ 24 H+ + Stearoyllipoteichoic acid (n=24), linked, glucose substituted + 24 UDP  (cytosol)
   Genes: g.26854.CDS.4405
   MetaNetX MNXR80536

31. Anteisopentadecanoyl-lipoteichoic acid synthesis n=24 linked glucose substituted
   Anteisopentadecanoyllipoteichoic acid (n=24), linked, unsubstituted + 24 UDPglucose ⇌ Anteisopentadecanoyllipoteichoic acid (n=24), linked, glucose substituted + 24 H+ + 24 UDP  (cytosol)
   Genes: g.26854.CDS.4405
   MetaNetX MNXR80541

32. Anteisoheptadecanoyl-lipoteichoic acid synthesis n=24 linked glucose substituted
   Anteisoheptadecanoyllipoteichoic acid (n=24), linked, unsubstituted + 24 UDPglucose ⇌ Anteisoheptadecanoyllipoteichoic acid (n=24), linked, glucose substituted + 24 H+ + 24 UDP  (cytosol)
   Genes: g.26854.CDS.4405
   MetaNetX MNXR80538

33. Isotetradecanoyl-lipoteichoic acid synthesis n=24 linked glucose substituted
   Isotetradecanoyllipoteichoic acid (n=24), linked, unsubstituted + 24 UDPglucose ⇌ 24 H+ + Isotetradecanoyllipoteichoic acid (n=24), linked, glucose substituted + 24 UDP  (cytosol)
   Genes: g.26854.CDS.4405
   MetaNetX MNXR80539

34. Isopentadecanoyl-lipoteichoic acid synthesis n=24 linked glucose substituted
   Isopentadecanoyllipoteichoic acid (n=24), linked, unsubstituted + 24 UDPglucose ⇌ 24 H+ + Isopentadecanoyllipoteichoic acid (n=24), linked, glucose substituted + 24 UDP  (cytosol)
   Genes: g.26854.CDS.4405
   MetaNetX MNXR80540

35. Isohexadecanoyl-lipoteichoic acid synthesis n=24 linked glucose substituted
   Isohexadecanoyllipoteichoic acid (n=24), linked, unsubstituted + 24 UDPglucose ⇌ 24 H+ + Isohexadecanoyllipoteichoic acid (n=24), linked, glucose substituted + 24 UDP  (cytosol)
   Genes: g.26854.CDS.4405
   MetaNetX MNXR80542

36. Isoheptadecanoyl-lipoteichoic acid synthesis n=24 linked glucose substituted
   Isoheptadecanoyllipoteichoic acid (n=24), linked, unsubstituted + 24 UDPglucose ⇌ 24 H+ + Isoheptadecanoyllipoteichoic acid (n=24), linked, glucose substituted + 24 UDP  (cytosol)
   Genes: g.26854.CDS.4405
   MetaNetX MNXR80537

37. myristoyl-lipoteichoic acid synthesis (n=24), linked, N-acetylglucosamine substituted, EC 2.7.8.-
   Myristoyllipoteichoic acid (n=24), linked, unsubstituted + 24 UDP-N-acetyl-alpha-D-glucosamine(2-) ⇌ 24 H+ + Myristoyllipoteichoic acid (n=24), linked, N-acetyl-D-glucosamine + 24 UDP  (cytosol)
   Genes: g.26854.CDS.974
   MetaNetX MNXR67455

38. palmitoyl-lipoteichoic acid synthesis (n=24), linked, N-acetylglucosamine substituted, EC 2.7.8.-
   Palmitoyllipoteichoic acid (n=24), linked, unsubstituted + 24 UDP-N-acetyl-alpha-D-glucosamine(2-) ⇌ 24 H+ + Palmitoyllipoteichoic acid (n=24), linked, N-acetyl-D-glucosamine + 24 UDP  (cytosol)
   Genes: g.26854.CDS.974
   MetaNetX MNXR67454

39. stearoyl-lipoteichoic acid synthesis (n=24), linked, N-acetylglucosamine substituted, EC 2.7.8.-
   Stearoyllipoteichoic acid (n=24), linked, unsubstituted + 24 UDP-N-acetyl-alpha-D-glucosamine(2-) ⇌ 24 H+ + Stearoyllipoteichoic acid (n=24), linked, N-acetyl-D-glucosamine + 24 UDP  (cytosol)
   Genes: g.26854.CDS.974
   MetaNetX MNXR67456

40. anteisopentadecanoyl-lipoteichoic acid synthesis (n=24), linked, N-acetylglucosamine substituted, EC 2.7.8.-
   Anteisopentadecanoyllipoteichoic acid (n=24), linked, unsubstituted + 24 UDP-N-acetyl-alpha-D-glucosamine(2-) ⇌ Anteisopentadecanoyllipoteichoic acid (n=24), linked, N-acetyl-D-glucosamine + 24 H+ + 24 UDP  (cytosol)
   Genes: g.26854.CDS.974
   MetaNetX MNXR67461

41. anteisoheptadecanoyl-lipoteichoic acid synthesis (n=24), linked, N-acetylglucosamine substituted, EC 2.7.8.-
   Anteisoheptadecanoyllipoteichoic acid (n=24), linked, unsubstituted + 24 UDP-N-acetyl-alpha-D-glucosamine(2-) ⇌ Anteisoheptadecanoyllipoteichoic acid (n=24), linked, N-acetyl-D-glucosamine + 24 H+ + 24 UDP  (cytosol)
   Genes: g.26854.CDS.974
   MetaNetX MNXR67458

42. isotetradecanoyl-lipoteichoic acid synthesis (n=24), linked, N-acetylglucosamine substituted, EC 2.7.8.-
   Isotetradecanoyllipoteichoic acid (n=24), linked, unsubstituted + 24 UDP-N-acetyl-alpha-D-glucosamine(2-) ⇌ 24 H+ + Isotetradecanoyllipoteichoic acid (n=24), linked, N-acetyl-D-glucosamine + 24 UDP  (cytosol)
   Genes: g.26854.CDS.974
   MetaNetX MNXR67459

43. isopentadecanoyl-lipoteichoic acid synthesis (n=24), linked, N-acetylglucosamine substituted, EC 2.7.8.-
   Isopentadecanoyllipoteichoic acid (n=24), linked, unsubstituted + 24 UDP-N-acetyl-alpha-D-glucosamine(2-) ⇌ 24 H+ + Isopentadecanoyllipoteichoic acid (n=24), linked, N-acetyl-D-glucosamine + 24 UDP  (cytosol)
   Genes: g.26854.CDS.974
   MetaNetX MNXR67460

44. isohexadecanoyl-lipoteichoic acid synthesis (n=24), linked, N-acetylglucosamine substituted, EC 2.7.8.-
   Isohexadecanoyllipoteichoic acid (n=24), linked, unsubstituted + 24 UDP-N-acetyl-alpha-D-glucosamine(2-) ⇌ 24 H+ + Isohexadecanoyllipoteichoic acid (n=24), linked, N-acetyl-D-glucosamine + 24 UDP  (cytosol)
   Genes: g.26854.CDS.974
   MetaNetX MNXR67462

45. isoheptadecanoyl-lipoteichoic acid synthesis (n=24), linked, N-acetylglucosamine substituted, EC 2.7.8.-
   Isoheptadecanoyllipoteichoic acid (n=24), linked, unsubstituted + 24 UDP-N-acetyl-alpha-D-glucosamine(2-) ⇌ 24 H+ + Isoheptadecanoyllipoteichoic acid (n=24), linked, N-acetyl-D-glucosamine + 24 UDP  (cytosol)
   Genes: g.26854.CDS.974
   MetaNetX MNXR67457

46. UDP-N-acetylenolpyruvoylglucosamine reductase, EC 1.1.1.158
   H+ + NADPH + UDP-N-acetyl-3-O-(1-carboxyvinyl)-D-glucosamine → NADP+ + UDP-N-acetylmuramate  (cytosol)
   Genes: g.26854.CDS.1158
   MetaNetX MNXR55988

47. UDP-N-acetylmuramoyl-L-alanine synthetase, EC 6.3.2.8
   L-alanine + ATP + UDP-N-acetylmuramate → ADP + H+ + phosphate + UDP-N-acetylmuramoyl-L-alanine  (cytosol)
   Genes: g.26854.CDS.4115
   MetaNetX MNXR55986

48. UDP-N-acetylmuramoyl-L-alanyl-D-glutamate synthetase, EC 6.3.2.9
   ATP + D-Glutamate + UDP-N-acetylmuramoyl-L-alanine → ADP + H+ + phosphate + UDP-N-acetylmuramoyl-L-alanyl-D-glutamate  (cytosol)
   Genes: g.26854.CDS.4714
   MetaNetX MNXR5205

49. UDP-N-acetylmuramoyl-L-alanyl-D-glutamyl-meso-2,6-diaminopimelate synthetase, EC 6.3.2.13
   meso-2,6-Diaminoheptanedioate + ATP + UDP-N-acetylmuramoyl-L-alanyl-D-glutamate → ADP + H+ + phosphate + UDP-N-acetylmuramoyl-L-alanyl-D-gamma-glutamyl-meso-2,6-diaminopimelate  (cytosol)
   Genes: g.26854.CDS.2480 or g.26854.CDS.4817
   MetaNetX MNXR5186

50. UDP-N-acetylmuramoyl-L-alanyl-D-glutamyl-meso-2,6-diaminopimeloyl-D-alanyl-D-alanine synthetase, EC 6.3.2.15
   D-Alanyl-D-alanine + ATP + UDP-N-acetylmuramoyl-L-alanyl-D-gamma-glutamyl-meso-2,6-diaminopimelate → ADP + H+ + phosphate + UDP-N-acetylmuramoyl-L-alanyl-D-glutamyl-meso-2,6-diaminopimeloyl-D-alanyl-D-alanine  (cytosol)
   Genes: g.26854.CDS.3952
   MetaNetX MNXR5251

51. Undecaprenyl diphosphate synthase, EC 2.5.1.31
   Farnesyl diphosphate + 8 Isopentenyl diphosphate → 8 Diphosphate + Undecaprenyl diphosphate  (cytosol)
   Genes: g.26854.CDS.4169
   MetaNetX MNXR55990

52. URFGTT, EC 2.1.1.-
   2-Octaprenyl-6-methoxy-1,4-benzoquinone + S-Adenosyl-L-methionine → 2-Octaprenyl-3-methyl-6-methoxy-1,4-benzoquinone + S-Adenosyl-L-homocysteine + H+  (cytosol)
   Genes: 525370.3.2750_13.peg
   MetaNetX MNXR56039

Genes: g.26854.CDS.974, g.26854.CDS.4563, g.26854.CDS.831, g.26854.CDS.81, g.26854.CDS.2017, g.26854.CDS.521, g.26854.CDS.3788, 525370.3.4020_5_4.peg, g.26854.CDS.4518, g.26854.CDS.4839, g.26854.CDS.1655, g.26854.CDS.4208, g.26854.CDS.1250, g.26854.CDS.330, g.26854.CDS.853, g.26854.CDS.4070, g.26854.CDS.4696, 525370.3.2906_3.peg, g.26854.CDS.4405, g.26854.CDS.501, g.26854.CDS.1998, g.26854.CDS.2480, g.26854.CDS.4817, g.26854.CDS.4025, g.26854.CDS.4714, g.26854.CDS.4115, g.26854.CDS.1158, g.26854.CDS.4765, g.26854.CDS.4169, g.26854.CDS.3952, 525370.3.2750_13.peg

Subsystem: Cell wall biosynthesis